1352.8996 (emmamglass/PATHGENN): One carbon pool by folate
Organism: Enterococcus faecium
12 reactions and 15 genes.
The model file names no subsystems; reactions are grouped by the subsystem or pathway that their identifiers have in BiGG, VMH, KEGG or MetaCyc, so a group may be only a fragment of its pathway.
Identifiers like rum:CK1_06990 are KEGG genes, often of other species, which seem to stand in for this genome's matching genes.

1. 5-Formyltetrahydrofolate Cyclo-Ligase, EC 6.3.3.2
   5-Formyltetrahydrofolate + ATP => 5-10-Methenyltetrahydrofolate + ADP + Phosphate  (cytosol)
   Genes: rum:CK1_06990 or efc:EFAU004_01752 or lpil:LIP_0154 or lcn:C270_04450

2. Methenyltetrahydrofolate Cyclohydrolase, EC 3.5.4.9
   H+ + 10-Formyltetrahydrofolate <=> H2O + 5-10-Methenyltetrahydrofolate  (cytosol)
   Genes: efc:EFAU004_00752

3. Methylenetetrahydrofolate Dehydrogenase (Nadp+), EC 1.5.1.5
   NADPH + 5-10-Methenyltetrahydrofolate <=> NADP + 5-10-Methylenetetrahydrofolate  (cytosol)
   Genes: efc:EFAU004_00752

4. N2-Formyl-N1-(5-phospho-D-ribosyl)glycinamide formyltransferase, EC 2.1.2.2
   2 H+ + Tetrahydrofolate + N-Formyl-GAR <=> H2O + 5-10-Methenyltetrahydrofolate + GAR  (cytosol)
   Genes: efc:EFAU004_01106

5. 5,6,7,8-Tetrahydrofolate:Nadp+ Oxidoreductase, EC 1.5.1.3
   Folate + 2 NADPH + 2 H+ <=> 2 NADP + Tetrahydrofolate  (cytosol)
   Genes: tmm:Tmari_1650 or efc:EFAU004_01757 or efc:EFAU004_01193 or suw:SATW20_04710

6. 5,6,7,8-tetrahydrofolate:NADP+ oxidoreductase, EC 1.5.1.3
   NADP + Tetrahydrofolate <=> NADPH + H+ + Dihydrofolate  (cytosol)
   Genes: tmm:Tmari_1650 or efc:EFAU004_01757 or efc:EFAU004_01193 or suw:SATW20_04710

7. Dihydrofolate:NAD+ oxidoreductase, EC 1.5.1.3
   Dihydrofolate + NAD <=> NADH + H+ + Folate  (cytosol)
   Genes: tmm:Tmari_1650 or efc:EFAU004_01757 or efc:EFAU004_01193 or suw:SATW20_04710

8. 5,6,7,8-Tetrahydrofolate:NAD+ oxidoreductase, EC 1.5.1.3
   2 NAD + Tetrahydrofolate <=> 2 NADH + 2 H+ + Folate  (cytosol)
   Genes: tmm:Tmari_1650 or efc:EFAU004_01757 or efc:EFAU004_01193 or suw:SATW20_04710

9. Dihydrofolate:NADP+ oxidoreductase, EC 1.5.1.3
   NADP + Dihydrofolate <=> NADPH + H+ + Folate  (cytosol)
   Genes: tmm:Tmari_1650 or efc:EFAU004_01757 or efc:EFAU004_01193 or suw:SATW20_04710

10. 5,6,7,8-Tetrahydrofolate:NAD+ oxidoreductase, EC 1.5.1.3
   NADH + H+ + Dihydrofolate <=> NAD + Tetrahydrofolate  (cytosol)
   Genes: tmm:Tmari_1650 or efc:EFAU004_01757 or efc:EFAU004_01193 or suw:SATW20_04710

11. Formate--Tetrahydrofolate Ligase, EC 6.3.4.3
   ATP + Formate + Tetrahydrofolate <=> 10-Formyltetrahydrofolate + ADP + Phosphate  (cytosol)
   Genes: asac:ATHSA_0965 or efc:EFAU004_00976

12. 10-Formyltetrahydrofolate:L-methionyl-tRNA N-formyltransferase, EC 2.1.2.9
   L-Methionyl-tRNA + 10-Formyltetrahydrofolate <=> N-Formylmethionyl-tRNA + H+ + Tetrahydrofolate  (cytosol)
   Genes: efc:EFAU004_02621 or eat:EAT1b_2867 or exm:U719_10860